Cardiolipin Biosynthesis CL(a-13:0/19:0/i-21:0/i-21:0) (SMP0327938)

Organism: Mus musculus
Category: Metabolite Pathway / Metabolic

Description:
Cardiolipin (CL) is an important component of the inner mitochondrial membrane where it constitutes about 20% of the total lipid composition. It is essential for the optimal function of numerous enzymes that are involved in mitochondrial energy metabolism (Wikipedia). Cardiolipin biosynthesis occurs mainly in the mitochondria, but there also exists an alternative synthesis route for CDP-diacylglycerol that takes place in the endoplasmic reticulum. This second route may supplement this pathway. All membrane-localized enzymes are coloured dark green in the image. First, dihydroxyacetone phosphate (or glycerone phosphate) from glycolysis is used by the cytosolic enzyme glycerol-3-phosphate dehydrogenase [NAD(+)] to synthesize sn-glycerol 3-phosphate. Second, the mitochondrial outer membrane enzyme glycerol-3-phosphate acyltransferase esterifies an acyl-group to the sn-1 position of sn-glycerol 3-phosphate to form 1-acyl-sn-glycerol 3-phosphate (lysophosphatidic acid or LPA). Third, the enzyme 1-acyl-sn-glycerol-3-phosphate acyltransferase converts LPA into phosphatidic acid (PA or 1,2-diacyl-sn-glycerol 3-phosphate) by esterifying an acyl-group to the sn-2 position of the glycerol backbone. PA is then transferred to the inner mitochondrial membrane to continue cardiolipin synthesis. Fourth, magnesium-dependent phosphatidate cytidylyltransferase catalyzes the conversion of PA into CDP-diacylglycerol. Fifth, CDP-diacylglycerol--glycerol-3-phosphate 3-phosphatidyltransferase synthesizes phosphatidylglycerophosphate (PGP). Sixth, phosphatidylglycerophosphatase and protein-tyrosine phosphatase dephosphorylates PGP to form phosphatidylglycerol (PG). Last, cardiolipin synthase catalyzes the synthesis of cardiolipin by transferring a phosphatidyl group from a second CDP-diacylglycerol to PG. It requires a divalent metal cation cofactor.

References:
PMID 3027100, PMID 3755721, PMID 3015943, PMID 1721057, PMID 16682971, PMID 16141072